AGORA2 Salmonella enterica subsp enterica serovar Agona str 05 O 06: Phenylalanine metabolism
Organism: Salmonella enterica subsp enterica serovar Agona str 05 O 06
19 reactions and 29 genes.

reaction | equation | compartment | EC | gene rule | PMID
3-deoxy-D-arabino-heptulosonate 7-phosphate synthetase | D-Erythrose 4-phosphate + H2O + Phosphoenolpyruvate -> 2-Dehydro-3-deoxy-D-arabino-heptonate 7-phosphate + phosphate | cytosol | 4.1.2.15 | (SA05_RS09340 or SA05_RS13855 or SA05_RS24435) and unknown genes | -
3-dehydroquinate synthase | 2-Dehydro-3-deoxy-D-arabino-heptonate 7-phosphate -> 3-Dehydroquinate + phosphate | cytosol | 4.2.3.4 | SA05_RS28280 or WP_000439824.1 | -
3-dehydroquinate dehydratase, irreversible | 3-Dehydroquinate -> 3-Dehydroshikimate + H2O | cytosol | 4.2.1.10 | SA05_RS09395 | -
shikimate dehydrogenase | 3-Dehydroshikimate + H+ + NADPH <-> NADP+ + Shikimate | cytosol | 1.1.1.25 | SA05_RS28360 or SA05_RS09400 or WP_000166709.1 or SA05_RS22415 or WP_000451196.1 or WP_000383488.1 | -
shikimate:NAD+ 3-oxidoreductase | NAD+ + Shikimate <-> 3-Dehydroshikimate + H+ + NADH | cytosol | - | WP_000383488.1 | -
shikimate kinase | ATP + Shikimate -> ADP + H+ + Shikimate 5-phosphate | cytosol | 2.7.1.71 | 1265678.3.3623_3.peg or 1265678.3.4699_1.peg | -
3-phosphoshikimate 1-carboxyvinyltransferase | Phosphoenolpyruvate + Shikimate 5-phosphate <-> 5-O-(1-Carboxyvinyl)-3-phosphoshikimate + phosphate | cytosol | 2.5.1.19 | 1265678.3.1970_6.peg | -
chorismate synthase | 5-O-(1-Carboxyvinyl)-3-phosphoshikimate -> chorismate + phosphate | cytosol | 4.2.3.5 | 1265678.3.2306.peg | -
chorismate mutase | chorismate -> Prephenate | cytosol | 5.4.99.5 | 1265678.3.1493_10_13.peg or 1265678.3.1495_10_23.peg | -
L-arogenate aminotransferase | L-Arogenate + 2-Oxoglutarate <-> L-glutamate + Prephenate | cytosol | - | WP_000581214.1 or SA05_RS24580 | -
Phenylalanine Transaminase | 2-Oxoglutarate + L-phenylalanine <-> L-glutamate + keto-phenylpyruvate | cytosol | 2.6.1.1, 2.6.1.42, 2.6.1.5, 2.6.1.57, 2.6.1.58, 2.6.1.9 | 1265678.3.1990_21.peg or 1265678.3.2143_20.peg or 1265678.3.2541_16.peg | -
L-arogenate:2-oxoglutarate aminotransferase | L-Arogenate + Oxaloacetate <-> L-aspartate + Prephenate | cytosol | 2.6.1.57 | 1265678.3.1990_21.peg or 1265678.3.2143_20.peg or 1265678.3.2541_16.peg | -
prephenate dehydratase | H+ + Prephenate -> CO2 + H2O + keto-phenylpyruvate | cytosol | 4.2.1.51 | 1265678.3.1493_10_13.peg | -
L-quinate:NADP+ 3-oxidoreductase | NADP+ + Quinate <-> 3-Dehydroquinate + H+ + NADPH | cytosol | - | WP_000383488.1 | -
Quinate:NAD+ 5-oxidoreductase | NAD+ + Quinate <-> 3-Dehydroquinate + H+ + NADH | cytosol | - | WP_000383488.1 | -
2-hydroxy-6-ketonona-2,4-dienedioic acid hydrolase | H2O + 2-Hydroxy-6-oxonona-2,4-diene-1,9-dioate -> H+ + 2-Oxopent-4-enoate + Succinate | cytosol | 3.7.1.- | WP_001098923.1 or SA05_RS17015 | -
2-hydroxy-6-ketononotrienedioate hydrolase | H2O + 2-hydroxy-6-ketononatrienedioate -> Fumarate + H+ + 2-Oxopent-4-enoate | cytosol | 3.7.1.14 | WP_001098923.1 or SA05_RS17015 | -
L-Phenylalanine Carboxy-Lyase | H+ + L-phenylalanine -> CO2 + 2-phenylethanamine | cytosol | 4.1.1.28, 4.1.1.53 | WP_001005548.1 or SA05_RS19550 | -
L-Phenylalanine ammonia-lyase | L-phenylalanine <-> trans-Cinnamate + Ammonium | cytosol | - | SA05_RS26010 or WP_001095229.1 | -